Cardiolipin Biosynthesis CL(14:1(11Z)/14:1(11Z)/16:1(11Z)/28:0) (PW009423)

Organism: Saccharomyces cerevisiae S288C
Source: YMDB

Proteins
Probable 1-acyl-sn-glycerol-3-phosphate acyltransferase (SLC1, YDL052C, P33333); Glycerol-3-phosphate O-acyltransferase 1 (GPT1, YBL011W, P32784); Glycerol-3-phosphate O-acyltransferase 2 (GPT2, YKR067W, P36148); Lysophospholipid acyltransferase (ALE1, YOR175C, Q08548); CDP-diacylglycerol--glycerol-3-phosphate 3-phosphatidyltransferase (PGS1, YCL004W, P25578); Phosphatidate cytidylyltransferase (CDS1, YBR029C, P38221); Cardiolipin synthase (CRD1, YDL142C, Q07560); Lipase 5 (TGL5, YOR081C, Q12043); Lipase 4 (TGL4, YKR089C, P36165); Phosphatidylglycerophosphatase GEP4, mitochondrial (GEP4, YHR100C, P38812); Taz1p (N1NWI7); Cld1p (N1P9W4); Mitochondrial distribution and morphology protein 35 (MDM35, YKL053C-A, O60200); Mitochondrial distribution and morphology protein 10 (MDM10, YAL010C, P18409); Maintenance of mitochondrial morphology protein 1 (MMM1, YLL006W, P41800); Mitochondrial distribution and morphology protein 34 (MDM34, YGL219C, P53083); Phosphatidate cytidylyltransferase, mitochondrial (TAM41, YGR046W, P53230); Protein UPS1, mitochondrial (UPS1, YLR193C, Q05776); Lysophosphatidic acid:oleoyl-CoA acyltransferase 1 (LOA1, YPR139C, Q06508); Mitochondrial distribution and morphology protein 12 (MDM12, YOL009C, Q92328)

Metabolites
Coenzyme A; Glycerol 3-phosphate; Pyrophosphate; LPA(16:0/0:0); Cytidine triphosphate; Palmityl-CoA; Dihydroxyacetone phosphate; Cytidine monophosphate; NADPH; NADP; hexadec-2-enoyl-CoA; palmitoyl-CoA; hydron; water; phosphate; PA(16:0/16:1(9Z)); CL(14:1(11Z)/14:1(11Z)/16:1(11Z)/28:0); 1-MLCL(0:0/16:0/16:0/16:0); 2-MLCL(16:0/16:0/16:0/0:0); CDP-DG(14:1(11Z)/14:1(11Z)); CDP-DG(16:1(11Z)/28:0); PA(14:1(11Z)/14:1(11Z)); PGP(16:0/16:0); PG(16:0/16:0); Glycerone phosphate

Reactions of these enzymes among the pathway's metabolites
1. PA(14:1(11Z)/14:1(11Z)) + Hydrogen Ion + Cytidine triphosphate => Pyrophosphate + CDP-DG(14:1(11Z)/14:1(11Z)); enzyme: Phosphatidate cytidylyltransferase (CDS1), Phosphatidate cytidylyltransferase, mitochondrial (TAM41)
2. CDP-DG(14:1(11Z)/14:1(11Z)) + Glycerol 3-phosphate => PGP(16:0/16:0) + Hydrogen Ion + Cytidine monophosphate; enzyme: CDP-diacylglycerol--glycerol-3-phosphate 3-phosphatidyltransferase (PGS1)
3. PGP(16:0/16:0) + water => phosphate + PG(16:0/16:0); enzyme: Phosphatidylglycerophosphatase GEP4, mitochondrial (GEP4)
4. PG(16:0/16:0) + CDP-DG(16:1(11Z)/28:0) => Cytidine monophosphate + Hydrogen Ion + CL(14:1(11Z)/14:1(11Z)/16:1(11Z)/28:0); enzyme: Cardiolipin synthase (CRD1)
5. CL(14:1(11Z)/14:1(11Z)/16:1(11Z)/28:0) => 1-MLCL(0:0/16:0/16:0/16:0); enzyme: Cld1p (N1P9W4)
6. 2-MLCL(16:0/16:0/16:0/0:0) => CL(14:1(11Z)/14:1(11Z)/16:1(11Z)/28:0); enzyme: Taz1p (N1NWI7)